Path2Models BMID000000142766: Biosynthesis of unsaturated fatty acids
Organism: Pseudomonas fluorescens A506
9 reactions and 20 genes.
The model assigns no subsystems; reactions are grouped by the KEGG pathway of their KEGG reaction, so a group may be only a fragment of its pathway. Arrows are two-way because the pipeline did not curate directions.

reaction | equation | compartment | EC | gene rule | PMID
MNXR148_i: R07764 | H2O + (2E)-Octadecenoyl-[acp] <=> 3-Hydroxyoctadecanoyl-[acp] | intracellular | 4.2.1.134 | PflA506_1243 | -
MNXR192_i: R07763 | H(+) + 3-Oxostearoyl-[acp] + NADPH <=> 3-Hydroxyoctadecanoyl-[acp] + NADP(+) | intracellular | 1.1.1.100 | PflA506_0413 or PflA506_0632 or PflA506_2501 or PflA506_3407 or PflA506_3948 or PflA506_4012 | -
MNXR60504_i: R07759 | H(+) + 3-oxooctadecanoyl-CoA(4-) + NADPH <=> 3-hydroxyoctadecanoyl-CoA(4-) + NADP(+) | intracellular | 1.1.1.-, 1.1.1.211, 1.1.1.330 | PflA506_0413 or PflA506_0632 or PflA506_2501 or PflA506_3407 or PflA506_3948 or PflA506_4012 | -
MNXR36453_i: R07762 | CO(2) + 3-Oxostearoyl-[acp] + holo-[acyl-carrier protein] <=> carboxyacetyl-[acyl-carrier protein] + palmitoyl-[acyl-carrier protein] | intracellular | 2.3.1.179, 2.3.1.199, 2.3.1.41 | PflA506_0412 or PflA506_2642 or PflA506_4010 or PflA506_0415 or PflA506_1857 | -
MNXR44311_i: R07951 | H2O + (2E,6Z,9Z,12Z,15Z,18Z)-Tetracosahexa-2,6,9,12,15,18-enoyl-CoA <=> (6Z,9Z,12Z,15Z,18Z)-3-Hydroxytetracosapenta-6,9,12,15,18-enoyl-CoA | intracellular | 4.2.1.- | PflA506_1567 or PflA506_3966 | -
MNXR1988_i: Palmitoyl-CoA hydrolase | H2O + palmitoyl-CoA <=> H(+) + palmitate + CoA | intracellular | 3.1.2.2, 3.1.2.22 | PflA506_5331 or PflA506_4660 or PflA506_1747 or PflA506_2504 or PflA506_4141 or PflA506_4142 | -
MNXR1990_i: Stearoyl-CoA hydrolase | H2O + stearoyl-CoA(4-) <=> H(+) + CoA + stearate | intracellular | 3.1.2.2, 3.1.2.20 | PflA506_4660 or PflA506_1747 | -
MNXR1991_i: Oleoyl-CoA hydrolase | H2O + oleoyl-CoA(4-) <=> H(+) + CoA + oleate | intracellular | 3.1.2.-, 3.1.2.2, 3.1.2.20 | PflA506_4660 or PflA506_1747 | -
MNXR44302_i: R07935 | H2O + (2E,6Z,9Z,12Z,15Z,18Z,21Z)-Tetracosahepta-2,6,9,12,15,18,21-enoyl- CoA <=> (6Z,9Z,12Z,15Z,18Z,21Z)-3-Hydroxytetracosahexa-6,9,12,15,18,21- enoyl-CoA | intracellular | 4.2.1.-, 4.2.1.74 | PflA506_1567 or PflA506_3966 | -